Valine, leucine and isoleucine degradation in Lactobacillus crispatus
Subsystem of Lactobacillus crispatus strain VMC4 (Tjmoutinho/Lactobacillus), a genome-scale metabolic model of Lactobacillus crispatus. It holds 3 reactions and 1 gene.
The model file names no subsystems; reactions are grouped by the subsystem or pathway that their identifiers have in BiGG, VMH, KEGG or MetaCyc, so a group may be only a fragment of its pathway.

1. acetyl-CoA:propanoyl-CoA 2-C-acetyltransferase, EC 2.3.1.16, 2.3.1.9
   Acetyl-CoA + Propionyl-CoA <=> CoA + 2-Methylacetoacetyl-CoA  (cytosol)
   Genes: 47770_._29_._peg_._373

2. L-Leucine:2-oxoglutarate aminotransferase, EC 2.6.1.42, 2.6.1.6, 2.6.1.67
   2-Oxoglutarate + L-Leucine => L-Glutamate + 4MOP  (cytosol)

3. L-Isoleucine:2-oxoglutarate aminotransferase, EC 2.6.1.42
   2-Oxoglutarate + L-Isoleucine => L-Glutamate + 3MOP  (cytosol)